# Biosynthesis of secondary metabolites - Bradyrhizobium roseum (part 2 of 3)
KEGG pathway bros01110
Organism: Bradyrhizobium roseum (Prokaryotes > Bacteria > Alphaproteobacteria > Bradyrhizobium)
Derived from the reference map by orthology, which does not show that the pathway is active here.
Only part of this genome's gene assignments is listed here.

Trehalose biosynthesis, D-glucose-1P => trehalose (module M00565, partly present)
2. ADP-glucose <=> Amylose. ADP-glucose + Amylose <=> ADP + Amylose (R02421, EC 2.4.1.21). Catalysed by starch synthase: glgA (QUH67_26720), glgA (QUH67_29125).
3. Amylose <=> Starch (R02110, EC 2.4.1.18). Catalysed by 1,4-alpha-glucan branching enzyme: glgB (QUH67_07990).
4. Starch <=> Maltodextrin. Starch + n H2O <=> (n+1) Maltodextrin (R11261, EC 3.2.1.68). Catalysed by isoamylase: glgX (QUH67_07985), glgX (QUH67_12595).
5. Maltodextrin <=> 1-alpha-D-[(1->4)-alpha-D-Glucosyl](n-1)-alpha-D-glucopyranoside (R01824, EC 5.4.99.15). Catalysed by (1->4)-alpha-D-glucan 1-alpha-D-glucosylmutase: treY (QUH67_07975).
6. 1-alpha-D-[(1->4)-alpha-D-Glucosyl](n-1)-alpha-D-glucopyranoside <=> alpha,alpha-Trehalose. 1-alpha-D-[(1->4)-alpha-D-Glucosyl](n-1)-alpha-D-glucopyranoside + H2O <=> alpha,alpha-Trehalose + Maltodextrin (R11256, EC 3.2.1.141). Catalysed by maltooligosyltrehalose trehalohydrolase: treZ (QUH67_07980).

Ornithine-ammonia cycle (module M00978, partly present)
1. Ammonia <=> L-Glutamine. ATP + L-Glutamate + Ammonia <=> ADP + Orthophosphate + L-Glutamine (R00253, EC 6.3.1.2). Catalysed by glutamine synthetase: glnA (QUH67_15940), QUH67_19670, QUH67_33695.
2. L-Glutamine <=> Carbamoyl phosphate. 2 ATP + L-Glutamine + HCO3- + H2O <=> 2 ADP + Orthophosphate + L-Glutamate + Carbamoyl phosphate (R00575, EC 6.3.5.5). Catalysed by carbamoyl-phosphate synthase large subunit: carB (QUH67_06025); carbamoyl-phosphate synthase small subunit: carA (QUH67_06060).
3. Carbamoyl phosphate <=> L-Citrulline. Carbamoyl phosphate + L-Ornithine <=> Orthophosphate + L-Citrulline (R01398, EC 2.1.3.3). Catalysed by ornithine carbamoyltransferase: argF (QUH67_33555).
4. L-Citrulline <=> N-(L-Arginino)succinate. ATP + L-Citrulline + L-Aspartate <=> AMP + Diphosphate + N-(L-Arginino)succinate (R01954, EC 6.3.4.5). Catalysed by argininosuccinate synthase: argG (QUH67_01540).
5. N-(L-Arginino)succinate <=> L-Arginine. N-(L-Arginino)succinate <=> Fumarate + L-Arginine (R01086, EC 4.3.2.1). Catalysed by argininosuccinate lyase: argH (QUH67_31465).
6. L-Arginine <=> CO2 + Ammonia. Reaction R13308.

C10-C20 isoprenoid biosynthesis, bacteria (module M00364, partly present)
1. Dimethylallyl diphosphate + Isopentenyl diphosphate <=> Geranyl diphosphate. Dimethylallyl diphosphate + Isopentenyl diphosphate <=> Diphosphate + Geranyl diphosphate (R01658, EC 2.5.1.1). Catalysed by farnesyl diphosphate synthase: QUH67_02960; geranylgeranyl diphosphate synthase, type II: QUH67_09820.
2. Geranyl diphosphate + Isopentenyl diphosphate <=> trans,trans-Farnesyl diphosphate. Geranyl diphosphate + Isopentenyl diphosphate <=> Diphosphate + trans,trans-Farnesyl diphosphate (R02003, EC 2.5.1.10). Catalysed by farnesyl diphosphate synthase: QUH67_02960; geranylgeranyl diphosphate synthase, type II: QUH67_09820.
3. trans,trans-Farnesyl diphosphate + Isopentenyl diphosphate <=> Geranylgeranyl diphosphate. trans,trans-Farnesyl diphosphate + Isopentenyl diphosphate <=> Diphosphate + Geranylgeranyl diphosphate (R02061, EC 2.5.1.29). Catalysed by geranylgeranyl diphosphate synthase, type II: QUH67_09820.

dTDP-L-Rha biosynthesis, Glc-1P => dTDP-L-Rha (module M00793, partly present)
1. D-Glucose 1-phosphate <=> dTDP-glucose. dTTP + D-Glucose 1-phosphate <=> Diphosphate + dTDP-glucose (R02328, EC 2.7.7.24). Catalysed by glucose-1-phosphate thymidylyltransferase: rfbA (QUH67_11660).
2. dTDP-glucose <=> dTDP-4-oxo-6-deoxy-D-glucose. dTDP-glucose <=> dTDP-4-oxo-6-deoxy-D-glucose + H2O (R06513, EC 4.2.1.46). Catalysed by dTDP-glucose 4,6-dehydratase: rfbB (QUH67_25960).
3. dTDP-4-oxo-6-deoxy-D-glucose <=> dTDP-4-dehydro-beta-L-rhamnose (R06514, EC 5.1.3.13). Catalysed by dTDP-4-dehydrorhamnose 3,5-epimerase: rfbC (QUH67_10655).
4. dTDP-4-dehydro-beta-L-rhamnose <=> dTDP-L-rhamnose. Reaction R02777.

dTDP-D-angolosamine biosynthesis (module M00803, partly present)
1. dTDP-4-oxo-6-deoxy-D-glucose <=> dTDP-3,4-dioxo-2,6-dideoxy-D-glucose. dTDP-4-oxo-6-deoxy-D-glucose <=> dTDP-3,4-dioxo-2,6-dideoxy-D-glucose + H2O (R05518, EC 4.2.1.159). Catalysed by dTDP-4-dehydro-6-deoxy-alpha-D-glucopyranose 2,3-dehydratase: QUH67_25975.
2. dTDP-3,4-dioxo-2,6-dideoxy-D-glucose <=> dTDP-3-oxo-2,6-dideoxy-D-glucose. Reaction R08927.
3. dTDP-3-oxo-2,6-dideoxy-D-glucose <=> dTDP-2,6-dideoxy-D-kanosamine (R08928). Catalysed by dTDP-3-amino-2,3,6-trideoxy-4-keto-D-glucose/dTDP-3-amino-3,4,6-trideoxy-alpha-D-glucose/dTDP-2,6-dideoxy-D-kanosamine transaminase: QUH67_25980.
4. dTDP-2,6-dideoxy-D-kanosamine <=> dTDP-D-angolosamine. Reaction R08929.

Further reactions
  Acetyl-CoA <=> Acetoacetyl-CoA. 2 Acetyl-CoA <=> CoA + Acetoacetyl-CoA (R00238, EC 2.3.1.9). Catalysed by acetyl-CoA C-acetyltransferase: QUH67_03015, QUH67_03420, QUH67_09325, QUH67_11215, QUH67_14360, QUH67_20825, QUH67_26105, QUH67_27330, QUH67_28720, QUH67_31945.
  (5S,6S)-6-Amino-5-hydroxycyclohexa-1,3-diene-1-carboxylate <=> (1R,6S)-6-Amino-5-oxocyclohex-2-ene-1-carboxylate (R09707, EC 5.3.3.17). Catalysed by trans-2,3-dihydro-3-hydroxyanthranilate isomerase: QUH67_24145.
  GTP <=> 2,5-Diamino-6-(5-phospho-D-ribosylamino)pyrimidin-4(3H)-one. GTP + 4 H2O <=> Formate + 2,5-Diamino-6-(5-phospho-D-ribosylamino)pyrimidin-4(3H)-one + 2 Orthophosphate (R00425, EC 3.5.4.25). Catalysed by 3,4-dihydroxy 2-butanone 4-phosphate synthase / GTP cyclohydrolase II: ribB (QUH67_09395).
  2,5-Diamino-6-(5-phospho-D-ribosylamino)pyrimidin-4(3H)-one <=> 5-Amino-6-(5'-phosphoribosylamino)uracil. 2,5-Diamino-6-(5-phospho-D-ribosylamino)pyrimidin-4(3H)-one + H2O <=> 5-Amino-6-(5'-phosphoribosylamino)uracil + Ammonia (R03459, EC 3.5.4.26). Catalysed by diaminohydroxyphosphoribosylaminopyrimidine deaminase / 5-amino-6-(5-phosphoribosylamino)uracil reductase: ribD (QUH67_15620).
  5-Amino-6-(5'-phosphoribosylamino)uracil <=> 5-Amino-6-(5'-phospho-D-ribitylamino)uracil. 5-Amino-6-(5'-phospho-D-ribitylamino)uracil + NADP+ <=> 5-Amino-6-(5'-phosphoribosylamino)uracil + NADPH + H+ (R03458, EC 1.1.1.193). Catalysed by diaminohydroxyphosphoribosylaminopyrimidine deaminase / 5-amino-6-(5-phosphoribosylamino)uracil reductase: ribD.
  D-Ribulose 5-phosphate <=> L-3,4-Dihydroxybutan-2-one 4-phosphate. D-Ribulose 5-phosphate <=> L-3,4-Dihydroxybutan-2-one 4-phosphate + Formate (R07281, EC 4.1.99.12). Catalysed by 3,4-dihydroxy 2-butanone 4-phosphate synthase / GTP cyclohydrolase II: ribB.
  Riboflavin <=> FMN. ATP + Riboflavin <=> ADP + FMN (R00549, EC 2.7.1.26). Catalysed by riboflavin kinase / FMN adenylyltransferase: QUH67_30015.
  FMN <=> FAD. ATP + FMN <=> Diphosphate + FAD (R00161, EC 2.7.7.2). Catalysed by riboflavin kinase / FMN adenylyltransferase: QUH67_30015.
  Demethylmenaquinol <=> Menaquinol. Demethylmenaquinol + S-Adenosyl-L-methionine <=> Menaquinol + S-Adenosyl-L-homocysteine (R09736, EC 2.1.1.163). Catalysed by demethylmenaquinone methyltransferase / 2-methoxy-6-polyprenyl-1,4-benzoquinol methylase: ubiE.
  D-Fructose 6-phosphate <=> D-Mannose 6-phosphate. D-Mannose 6-phosphate <=> D-Fructose 6-phosphate (R00772, EC 5.3.1.8). Catalysed by mannose-6-phosphate isomerase: QUH67_32340; mannose-1-phosphate guanylyltransferase / mannose-6-phosphate isomerase: QUH67_25565.
  D-Mannose 6-phosphate <=> D-Mannose 1-phosphate (R01818, EC 5.4.2.8). Catalysed by phosphomannomutase / phosphoglucomutase: QUH67_32565.
  D-Mannose 1-phosphate <=> GDP-mannose. GTP + D-Mannose 1-phosphate <=> Diphosphate + GDP-mannose (R00885, EC 2.7.7.13). Catalysed by mannose-1-phosphate guanylyltransferase / mannose-6-phosphate isomerase: QUH67_25565.
  L-Galactose <=> L-Galactono-1,4-lactone. L-Galactose + NAD+ <=> L-Galactono-1,4-lactone + NADH + H+ (R07675, EC 1.1.1.122). Catalysed by D-threo-aldose 1-dehydrogenase: QUH67_22210.
  Glycine <=> 5-Aminolevulinate. Succinyl-CoA + Glycine <=> 5-Aminolevulinate + CoA + CO2 (R00830, EC 2.3.1.37). Catalysed by 5-aminolevulinate synthase: hemA (QUH67_03630), hemA (QUH67_09995).
  Indoleglycerol phosphate <=> Indole. Indoleglycerol phosphate <=> Indole + D-Glyceraldehyde 3-phosphate (R02340, EC 4.2.1.20). Catalysed by tryptophan synthase alpha chain: trpA; tryptophan synthase beta chain: trpB.
  L-Methionine <=> S-Adenosyl-L-methionine. Orthophosphate + Diphosphate + S-Adenosyl-L-methionine <=> ATP + L-Methionine + H2O (R00177, EC 2.5.1.6). Catalysed by S-adenosylmethionine synthetase: metK (QUH67_25665).
  2-Dehydro-3-deoxy-D-arabino-heptonate 7-phosphate <=> 3-Dehydroquinate. 2-Dehydro-3-deoxy-D-arabino-heptonate 7-phosphate <=> 3-Dehydroquinate + Orthophosphate (R03083, EC 4.2.3.4). Catalysed by 3-dehydroquinate synthase: aroB (QUH67_03200).
  Shikimate 3-phosphate <=> 5-O-(1-Carboxyvinyl)-3-phosphoshikimate. Phosphoenolpyruvate + Shikimate 3-phosphate <=> Orthophosphate + 5-O-(1-Carboxyvinyl)-3-phosphoshikimate (R03460, EC 2.5.1.19). Catalysed by 3-phosphoshikimate 1-carboxyvinyltransferase: aroA (QUH67_00510).
  5-O-(1-Carboxyvinyl)-3-phosphoshikimate <=> Chorismate. 5-O-(1-Carboxyvinyl)-3-phosphoshikimate <=> Chorismate + Orthophosphate (R01714, EC 4.2.3.5). Catalysed by chorismate synthase: aroC (QUH67_09485).
  L-4-Hydroxyphenylglycine + L-Arginine + L-Serine <=> Nocardicin G. 5 ATP + 3 L-4-Hydroxyphenylglycine + L-Arginine + L-Serine + H2O <=> 5 AMP + 5 Diphosphate + Nocardicin G + L-4-Hydroxyphenylglycyl-L-arginine (R10880). Catalysed by MbtH protein: QUH67_22725.
  Phosphoenolpyruvate <=> 3-Phosphonopyruvate (R00661, EC 5.4.2.9). Catalysed by phosphoenolpyruvate phosphomutase: aepX (QUH67_10075).
  3-Phosphonopyruvate <=> Phosphonoacetaldehyde. 3-Phosphonopyruvate <=> Phosphonoacetaldehyde + CO2 (R04053, EC 4.1.1.82). Catalysed by phosphonopyruvate decarboxylase: aepY (QUH67_10085).
  dTDP-3,4-dioxo-2,6-dideoxy-D-glucose <=> dTDP-3-amino-2,3,6-trideoxy-4-keto-D-glucose. dTDP-3,4-dioxo-2,6-dideoxy-D-glucose + L-Glutamate <=> dTDP-3-amino-2,3,6-trideoxy-4-keto-D-glucose + 2-Oxoglutarate (R06631, EC 2.6.1.-). Catalysed by dTDP-3-amino-2,3,6-trideoxy-4-keto-D-glucose/dTDP-3-amino-3,4,6-trideoxy-alpha-D-glucose/dTDP-2,6-dideoxy-D-kanosamine transaminase: QUH67_25980.
  1'-Hydroxy-1',2'-dihydro-beta,psi-caroten-4'-one <=> Thiothece-474. 1'-Hydroxy-1',2'-dihydro-beta,psi-caroten-4'-one + S-Adenosyl-L-methionine <=> Thiothece-474 + S-Adenosyl-L-homocysteine (R12753, EC 2.1.1.210). Catalysed by demethylspheroidene O-methyltransferase: QUH67_09825.
  dTDP-3-oxo-4,6-dideoxy-D-glucose <=> dTDP-3-amino-3,4,6-trideoxy-D-glucose. dTDP-3-oxo-4,6-dideoxy-D-glucose + L-Glutamate <=> dTDP-3-amino-3,4,6-trideoxy-D-glucose + 2-Oxoglutarate (R06426, EC 2.6.1.106). Catalysed by dTDP-3-amino-2,3,6-trideoxy-4-keto-D-glucose/dTDP-3-amino-3,4,6-trideoxy-alpha-D-glucose/dTDP-2,6-dideoxy-D-kanosamine transaminase: QUH67_25980.
  Phenylpyruvate <=> L-Phenylalanine. L-Phenylalanine + 2-Oxoglutarate <=> Phenylpyruvate + L-Glutamate (R00694, EC 2.6.1.1, 2.6.1.9). Catalysed by aspartate aminotransferase: QUH67_29605; histidinol-phosphate aminotransferase: hisC.
  L-Arogenate <=> L-Tyrosine. L-Arogenate + NAD+ <=> L-Tyrosine + CO2 + NADH + H+ (R00732, EC 1.3.1.43). Catalysed by cyclohexadieny/prephenate dehydrogenase: QUH67_31345.
  L-Glutamate + L-Cysteine => gamma-L-Glutamyl-L-cysteine. ATP + L-Glutamate + L-Cysteine <=> ADP + Orthophosphate + gamma-L-Glutamyl-L-cysteine (R00894, EC 6.3.2.2). Catalysed by glutamate---cysteine ligase: QUH67_03445.
  L-Histidine => Hercynine. L-Histidine + 3 S-Adenosyl-L-methionine + H+ <=> Hercynine + 3 S-Adenosyl-L-homocysteine (R01169, EC 2.1.1.44). Catalysed by L-histidine Nalpha-methyltransferase: egtD (QUH67_24465).
  trans,trans-Farnesyl diphosphate <=> di-trans,poly-cis-Undecaprenyl diphosphate. trans,trans-Farnesyl diphosphate + 8 Isopentenyl diphosphate <=> di-trans,poly-cis-Undecaprenyl diphosphate + 8 Diphosphate (R06447, EC 2.5.1.31). Catalysed by undecaprenyl diphosphate synthase: QUH67_16685.
  trans,trans-Farnesyl diphosphate <=> all-trans-Octaprenyl diphosphate. trans,trans-Farnesyl diphosphate + 5 Isopentenyl diphosphate <=> all-trans-Octaprenyl diphosphate + 5 Diphosphate (R09248, EC 2.5.1.90). Catalysed by octaprenyl-diphosphate synthase: QUH67_08875.
  Acyl-carrier protein + Malonyl-CoA <=> Malonyl-[acyl-carrier protein]. Malonyl-CoA + Acyl-carrier protein <=> CoA + Malonyl-[acyl-carrier protein] (R01626, EC 2.3.1.39). Catalysed by [acyl-carrier-protein] S-malonyltransferase: fabD (QUH67_20160).
  Acetyl-CoA <=> Malonyl-CoA. ATP + Acetyl-CoA + HCO3- <=> ADP + Orthophosphate + Malonyl-CoA (R00742, EC 6.4.1.2). Catalysed by acetyl-CoA carboxylase, biotin carboxylase subunit: accC (QUH67_19265); acetyl-CoA carboxylase carboxyl transferase subunit alpha: QUH67_03180; acetyl-CoA carboxylase carboxyl transferase subunit beta: accD (QUH67_00450); acetyl-CoA carboxylase biotin carboxyl carrier protein: accB (QUH67_19260).
  Acetaldehyde <=> Acetate. Acetaldehyde + NAD+ + H2O <=> Acetate + NADH + H+ (R00710, EC 1.2.1.3). Catalysed by aldehyde dehydrogenase (NAD+): QUH67_06705, QUH67_26565.
  Acetate <=> Acetyl-CoA. ATP + Acetate + CoA <=> AMP + Diphosphate + Acetyl-CoA (R00235, EC 6.2.1.1). Catalysed by acetyl-CoA synthetase: acs (QUH67_01285), QUH67_06080, QUH67_20695.
  cis-beta-D-Glucosyl-2-hydroxycinnamate <=> cis-2-Hydroxycinnamate. cis-beta-D-Glucosyl-2-hydroxycinnamate + H2O <=> cis-2-Hydroxycinnamate + D-Glucose (R04998, EC 3.2.1.21). Catalysed by beta-glucosidase: QUH67_03675, QUH67_24435.
  Malonyl-CoA <=> Dodecanoyl-[acyl-carrier protein]. Malonyl-CoA + Acetyl-CoA <=> Dodecanoyl-[acyl-carrier protein] (R11671). Catalysed by 3-oxoacyl-[acyl-carrier protein] reductase: QUH67_31815; [acyl-carrier-protein] S-malonyltransferase: fabD.
  4-Hydroxybenzoyl-CoA <=> 4-Hydroxybenzoate. 4-Hydroxybenzoyl-CoA + H2O <=> 4-Hydroxybenzoate + CoA (R01301, EC 3.1.2.23). Catalysed by 4-hydroxybenzoyl-CoA thioesterase: QUH67_04240.
  L-Aspartate <=> Oxaloacetate. L-Aspartate + 2-Oxoglutarate <=> Oxaloacetate + L-Glutamate (R00355, EC 2.6.1.1). Catalysed by aspartate aminotransferase: QUH67_29605.
  Oxaloacetate <=> Phosphoenolpyruvate. ATP + Oxaloacetate <=> ADP + Phosphoenolpyruvate + CO2 (R00341, EC 4.1.1.49). Catalysed by phosphoenolpyruvate carboxykinase (ATP): QUH67_32695.
  Pyruvate <=> Phosphoenolpyruvate. ATP + Pyruvate <=> ADP + Phosphoenolpyruvate (R00200, EC 2.7.1.40). Catalysed by pyruvate kinase: pyk (QUH67_05585).
  Pyruvate <=> Acetyl-CoA. Pyruvate + CoA + NAD+ <=> Acetyl-CoA + CO2 + NADH + H+ (R00209, EC 1.2.1.104). Catalysed by pyruvate dehydrogenase E1 component subunit alpha: pdhA (QUH67_16975); pyruvate dehydrogenase E1 component subunit beta: QUH67_16980; pyruvate dehydrogenase E1 component: QUH67_26570; dihydrolipoyl dehydrogenase: lpdA; pyruvate dehydrogenase E2 component (dihydrolipoyllysine-residue acetyltransferase): QUH67_16990.
  Pyruvate <=> Acetyl-CoA. 2 Reduced ferredoxin + Acetyl-CoA + CO2 + 2 H+ <=> 2 Oxidized ferredoxin + Pyruvate + CoA (R01196, EC 1.2.7.11). Catalysed by 2-oxoglutarate/2-oxoacid ferredoxin oxidoreductase subunit alpha: QUH67_08075; 2-oxoglutarate/2-oxoacid ferredoxin oxidoreductase subunit beta: QUH67_08070.
  Sinapyl alcohol <=> Syringyl lignin (R03919, EC 1.11.1.21). Catalysed by catalase-peroxidase: katG (QUH67_00270).
  Dopamine <=> 3,4-Dihydroxyphenylacetaldehyde. Dopamine + H2O + Oxygen <=> 3,4-Dihydroxyphenylacetaldehyde + Ammonia + Hydrogen peroxide (R04300, EC 1.4.3.21, 1.4.3.4). Catalysed by monoamine oxidase: QUH67_01465; primary-amine oxidase: QUH67_29100.
  L-Tyrosine <=> 3-(4-Hydroxyphenyl)pyruvate. L-Tyrosine + 2-Oxoglutarate <=> 3-(4-Hydroxyphenyl)pyruvate + L-Glutamate (R00734, EC 2.6.1.1, 2.6.1.9). Catalysed by aspartate aminotransferase: QUH67_29605; histidinol-phosphate aminotransferase: hisC.
  Coniferyl alcohol <=> Guaiacyl lignin (R02596, EC 1.11.1.21). Catalysed by catalase-peroxidase: katG.
  4-Coumaryl alcohol <=> p-Hydroxyphenyl lignin (R04007, EC 1.11.1.21). Catalysed by catalase-peroxidase: katG.
  Geranylgeranyl diphosphate <=> Phytyl diphosphate. Geranylgeranyl diphosphate + 3 H+ + 3 NADPH <=> Phytyl diphosphate + 3 NADP+ (R02063, EC 1.3.1.83). Catalysed by geranylgeranyl diphosphate/geranylgeranyl-bacteriochlorophyllide a reductase: QUH67_09890.
  Chloroxanthin <=> 3,4-Dihydrospheroidene. Chloroxanthin + S-Adenosyl-L-methionine <=> 3,4-Dihydrospheroidene + S-Adenosyl-L-homocysteine (R07533, EC 2.1.1.210). Catalysed by demethylspheroidene O-methyltransferase: QUH67_09825.
  Chloroxanthin <=> Demethylspheroidene (R07534, EC 1.3.99.27). Catalysed by 1-hydroxycarotenoid 3,4-desaturase: crtI.
  Demethylspheroidene <=> Spheroidene. Demethylspheroidene + S-Adenosyl-L-methionine <=> Spheroidene + S-Adenosyl-L-homocysteine (R07535, EC 2.1.1.210). Catalysed by demethylspheroidene O-methyltransferase: QUH67_09825.
  Dimethylallyl diphosphate <=> tRNA containing 6-isopentenyladenosine. Dimethylallyl diphosphate + tRNA adenine <=> Diphosphate + tRNA containing 6-isopentenyladenosine (R01122, EC 2.5.1.75). Catalysed by tRNA dimethylallyltransferase: miaA (QUH67_27860).
  Dimethylallyl diphosphate <=> 1-Hydroxy-2-methyl-2-butenyl 4-diphosphate. Dimethylallyl diphosphate + 2 Oxidized ferredoxin + H2O <=> 1-Hydroxy-2-methyl-2-butenyl 4-diphosphate + 2 Reduced ferredoxin + 2 H+ (R08210, EC 1.17.7.4). Catalysed by 4-hydroxy-3-methylbut-2-en-1-yl diphosphate reductase: ispH.
  Menaquinone <=> Menaquinol. Menaquinone + H+ + NADH <=> Menaquinol + NAD+ (R02964, EC 1.6.5.2). Catalysed by NAD(P)H dehydrogenase (quinone): wrbA (QUH67_30430).
  Phylloquinol <=> Phylloquinone. Phylloquinone + NADH + H+ <=> Phylloquinol + NAD+ (R03816, EC 1.6.5.2). Catalysed by NAD(P)H dehydrogenase (quinone): wrbA.
  2-Oxoglutarate <=> Succinyl-CoA. 2 Reduced ferredoxin + Succinyl-CoA + CO2 + 2 H+ <=> 2 Oxidized ferredoxin + 2-Oxoglutarate + CoA (R01197, EC 1.2.7.11, 1.2.7.3). Catalysed by 2-oxoglutarate/2-oxoacid ferredoxin oxidoreductase subunit alpha: QUH67_08075; 2-oxoglutarate/2-oxoacid ferredoxin oxidoreductase subunit beta: QUH67_08070.
  2-Oxoglutarate <=> Succinyl-CoA. 2-Oxoglutarate + CoA + NAD+ <=> Succinyl-CoA + CO2 + NADH + H+ (R08549, EC 1.2.1.105). Catalysed by 2-oxoglutarate dehydrogenase E1 component: QUH67_01960; dihydrolipoyl dehydrogenase: lpdA; 2-oxoglutarate dehydrogenase E2 component (dihydrolipoamide succinyltransferase): odhB (QUH67_01965).
  L-Glutamate <=> 2-Oxoglutarate. 2 L-Glutamate + NADP+ <=> L-Glutamine + 2-Oxoglutarate + NADPH + H+ (R00114, EC 1.4.1.13). Catalysed by glutamate synthase (NADPH) large chain: gltB (QUH67_30775); glutamate synthase (NADPH) small chain: QUH67_30780.
  L-Glutamate <=> L-Glutamyl 5-phosphate. ATP + L-Glutamate <=> ADP + L-Glutamyl 5-phosphate (R00239, EC 2.7.2.11). Catalysed by glutamate 5-kinase: proB (QUH67_02085).
  L-Glutamate <=> N-Acetyl-L-glutamate. Acetyl-CoA + L-Glutamate <=> CoA + N-Acetyl-L-glutamate (R00259, EC 2.3.1.1). Catalysed by glutamate N-acetyltransferase / amino-acid N-acetyltransferase: argJ (QUH67_03120).
  N-Acetyl-L-glutamate <=> N-Acetyl-L-glutamate 5-phosphate. ATP + N-Acetyl-L-glutamate <=> ADP + N-Acetyl-L-glutamate 5-phosphate (R02649, EC 2.7.2.8). Catalysed by acetylglutamate kinase: argB (QUH67_32470).
  Uroporphyrinogen I <=> Coproporphyrinogen I. Uroporphyrinogen I <=> Coproporphyrinogen I + 4 CO2 (R04972, EC 4.1.1.37). Catalysed by uroporphyrinogen decarboxylase: hemE.
  Protoporphyrin <=> Magnesium protoporphyrin. ATP + Protoporphyrin + Magnesium cation + H2O <=> ADP + Orthophosphate + Magnesium protoporphyrin + 2 H+ (R03877, EC 6.6.1.1). Catalysed by magnesium chelatase subunit H: QUH67_09945; magnesium chelatase subunit D: QUH67_09775; magnesium chelatase subunit I: bchI (QUH67_09770).
  Magnesium protoporphyrin <=> Magnesium protoporphyrin monomethyl ester. S-Adenosyl-L-methionine + Magnesium protoporphyrin <=> S-Adenosyl-L-homocysteine + Magnesium protoporphyrin monomethyl ester (R04237, EC 2.1.1.11). Catalysed by magnesium-protoporphyrin O-methyltransferase: bchM (QUH67_09955).
  Magnesium protoporphyrin monomethyl ester <=> 13(1)-Hydroxy-magnesium-protoporphyrin IX 13-monomethyl ester. Magnesium protoporphyrin monomethyl ester + NADPH + H+ + Oxygen <=> 13(1)-Hydroxy-magnesium-protoporphyrin IX 13-monomethyl ester + NADP+ + H2O (R06265, EC 1.14.13.81). Catalysed by magnesium-protoporphyrin IX monomethyl ester (oxidative) cyclase: acsF (QUH67_09985).
  13(1)-Hydroxy-magnesium-protoporphyrin IX 13-monomethyl ester <=> 13(1)-Oxo-magnesium-protoporphyrin IX 13-monomethyl ester. 13(1)-Hydroxy-magnesium-protoporphyrin IX 13-monomethyl ester + NADPH + H+ + Oxygen <=> 13(1)-Oxo-magnesium-protoporphyrin IX 13-monomethyl ester + NADP+ + 2 H2O (R06266, EC 1.14.13.81). Catalysed by magnesium-protoporphyrin IX monomethyl ester (oxidative) cyclase: acsF.
  13(1)-Oxo-magnesium-protoporphyrin IX 13-monomethyl ester <=> Divinylprotochlorophyllide. 13(1)-Oxo-magnesium-protoporphyrin IX 13-monomethyl ester + NADPH + H+ + Oxygen <=> Divinylprotochlorophyllide + NADP+ + 2 H2O (R06267, EC 1.14.13.81). Catalysed by magnesium-protoporphyrin IX monomethyl ester (oxidative) cyclase: acsF.
  Heme <=> Heme O. Heme + H2O + trans,trans-Farnesyl diphosphate <=> Heme O + Diphosphate (R07411, EC 2.5.1.141). Catalysed by heme o synthase: QUH67_03495.
  Heme O <=> Heme A. Heme O + H2O + 2 Acceptor <=> Heme A + 2 Reduced acceptor (R07412, EC 1.17.99.9). Catalysed by heme a synthase: QUH67_15820.
  Heme <=> Biliverdin. Heme + 6 Reduced ferredoxin + 3 Oxygen + 6 H+ <=> Biliverdin + Fe2+ + CO + 6 Oxidized ferredoxin + 3 H2O (R11579, EC 1.14.15.20). Catalysed by heme oxygenase (biliverdin-producing, ferredoxin): QUH67_09920.
  Heme <=> Biliverdin-IX-delta. Heme + 3 Reduced acceptor + 3 Oxygen <=> Biliverdin-IX-delta + CO + Fe2+ + 3 Acceptor + 3 H2O (R11816, EC 1.14.99.58). Catalysed by heme oxygenase (biliverdin-IX-beta and delta-forming): QUH67_32705.
  3-Phospho-D-glycerate <=> 3-Phospho-D-glyceroyl phosphate. ATP + 3-Phospho-D-glycerate <=> ADP + 3-Phospho-D-glyceroyl phosphate (R01512, EC 2.7.2.3). Catalysed by phosphoglycerate kinase: QUH67_05250.
  3-Phospho-D-glycerate <=> 3-Phosphonooxypyruvate. 3-Phospho-D-glycerate + NAD+ <=> 3-Phosphonooxypyruvate + NADH + H+ (R01513, EC 1.1.1.95). Catalysed by D-3-phosphoglycerate dehydrogenase / 2-oxoglutarate reductase: serA (QUH67_08155), QUH67_12755, QUH67_17790, QUH67_20560, QUH67_26210, QUH67_28015, QUH67_28825, QUH67_29400, serA (QUH67_29520).
  L-Serine <=> Pyruvate. L-Serine <=> Pyruvate + Ammonia (R00220, EC 4.3.1.19). Catalysed by threonine dehydratase: QUH67_05905, QUH67_25500, QUH67_27840, QUH67_31710.
  L-Serine <=> O-Phospho-L-serine. O-Phospho-L-serine + H2O <=> L-Serine + Orthophosphate (R00582, EC 3.1.3.3). Catalysed by phosphoserine phosphatase: serB (QUH67_27865).
  O-Phospho-L-serine <=> 3-Phosphonooxypyruvate. O-Phospho-L-serine + 2-Oxoglutarate <=> 3-Phosphonooxypyruvate + L-Glutamate (R04173, EC 2.6.1.52). Catalysed by phosphoserine aminotransferase: QUH67_29530.
  L-Serine <=> L-Cysteine. L-Serine + Hydrogen sulfide <=> L-Cysteine + H2O (R00891, EC 4.2.1.22). Catalysed by cystathionine beta-synthase: QUH67_22280.
  L-Serine <=> L-Cystathionine. L-Serine + L-Homocysteine <=> L-Cystathionine + H2O (R01290, EC 4.2.1.22). Catalysed by cystathionine beta-synthase: QUH67_22280.
  L-Cystathionine <=> L-Homocysteine. L-Cystathionine + H2O <=> L-Homocysteine + Ammonia + Pyruvate (R01286, EC 4.4.1.13). Catalysed by cysteine-S-conjugate beta-lyase: QUH67_09605.
  L-Homocysteine <=> L-Methionine. 5-Methyltetrahydrofolate + L-Homocysteine <=> Tetrahydrofolate + L-Methionine (R00946, EC 2.1.1.13). Catalysed by 5-methyltetrahydrofolate--homocysteine methyltransferase: metH (QUH67_04385).
  2-(2'-Methylthio)ethylmalic acid <=> 3-(2'-Methylthio)ethylmalic acid (R08620, EC 4.2.1.170). Catalysed by 3-isopropylmalate/(R)-2-methylmalate dehydratase large subunit: leuC.
  2-Oxo-5-methylthiopentanoic acid <=> Homomethionine. 2-Oxo-5-methylthiopentanoic acid + L-Amino acid <=> Homomethionine + 2-Oxo acid (R08622, EC 2.6.1.-). Catalysed by branched-chain amino acid aminotransferase: QUH67_29900.
  L-Homocysteine <=> L-Methionine. 5-Methyltetrahydropteroyltri-L-glutamate + L-Homocysteine <=> Tetrahydropteroyltri-L-glutamate + L-Methionine (R04405, EC 2.1.1.14). Catalysed by 5-methyltetrahydropteroyltriglutamate--homocysteine methyltransferase: QUH67_23965, QUH67_28925.
  D-Glycerate <=> 2-Phospho-D-glycerate. D-Glycerate + ATP <=> 2-Phospho-D-glycerate + ADP (R08572, EC 2.7.1.165). Catalysed by glycerate 2-kinase: QUH67_04275.
  2-Phospho-D-glycerate <=> Phosphoenolpyruvate. 2-Phospho-D-glycerate <=> Phosphoenolpyruvate + H2O (R00658, EC 4.2.1.11). Catalysed by enolase 1/2/3: eno (QUH67_16955).
  2-Phospho-D-glycerate <=> 3-Phospho-D-glycerate (R01518, EC 5.4.2.12). Catalysed by 2,3-bisphosphoglycerate-independent phosphoglycerate mutase: gpmI (QUH67_00765).
  Ammonia <=> L-Glutamine. L-Glutamine + H2O <=> L-Glutamate + Ammonia (R00256, EC 3.5.1.2, 6.3.5.5). Catalysed by glutaminase: glsA (QUH67_20780); carbamoyl-phosphate synthase large subunit: carB; carbamoyl-phosphate synthase small subunit: carA; phosphoribosylformylglycinamidine synthase subunit PurQ / glutaminase: purQ (QUH67_24535).
  L-Proline <=> (S)-1-Pyrroline-5-carboxylate. L-Proline + NAD+ <=> (S)-1-Pyrroline-5-carboxylate + NADH + H+ (R01248, EC 1.5.1.2). Catalysed by pyrroline-5-carboxylate reductase: proC (QUH67_29875).
  L-Proline <=> (S)-1-Pyrroline-5-carboxylate. L-Proline + NADP+ <=> (S)-1-Pyrroline-5-carboxylate + NADPH + H+ (R01251, EC 1.5.1.2). Catalysed by pyrroline-5-carboxylate reductase: proC.
  L-Proline <=> (S)-1-Pyrroline-5-carboxylate. L-Proline + Quinone <=> (S)-1-Pyrroline-5-carboxylate + Hydroquinone (R01253, EC 1.5.5.2). Catalysed by RHH-type transcriptional regulator, proline utilization regulon repressor / proline dehydrogenase / delta 1-pyrroline-5-carboxylate dehydrogenase: putA (QUH67_06975).
  ATP + Glycerol <=> ADP + sn-Glycerol 3-phosphate (R00847, EC 2.7.1.30). Catalysed by glycerol kinase: glpK (QUH67_04345).
  Links D-Glyceraldehyde and D-Glycerate. D-Glyceraldehyde + NAD+ + H2O <=> D-Glycerate + NADH + H+ (R01752, EC 1.2.1.3). Catalysed by aldehyde dehydrogenase (NAD+): QUH67_06705, QUH67_26565.
  CDP-diacylglycerol <=> Phosphatidylserine. CDP-diacylglycerol + L-Serine <=> CMP + Phosphatidylserine (R01800, EC 2.7.8.8). Catalysed by CDP-diacylglycerol---serine O-phosphatidyltransferase: QUH67_21910.
  ADP <=> ATP. ATP + NDP <=> ADP + Nucleoside triphosphate (R00331, EC 2.7.4.6). Catalysed by nucleoside-diphosphate kinase: ndk (QUH67_19965).
  L-Ornithine <=> L-Glutamate 5-semialdehyde. L-Ornithine + 2-Oxoglutarate <=> L-Glutamate 5-semialdehyde + L-Glutamate (R00667, EC 2.6.1.13). Catalysed by ornithine--oxo-acid transaminase: hpnO (QUH67_11980).
  L-Glutamate 5-semialdehyde <=> L-Glutamyl 5-phosphate. L-Glutamate 5-semialdehyde + Orthophosphate + NADP+ <=> L-Glutamyl 5-phosphate + NADPH + H+ (R03313, EC 1.2.1.41). Catalysed by glutamate-5-semialdehyde dehydrogenase: QUH67_02080.
  N-Acetyl-L-glutamate 5-semialdehyde <=> N-Acetyl-L-glutamate 5-phosphate. N-Acetyl-L-glutamate 5-semialdehyde + Orthophosphate + NADP+ <=> N-Acetyl-L-glutamate 5-phosphate + NADPH + H+ (R03443, EC 1.2.1.38). Catalysed by N-acetyl-gamma-glutamyl-phosphate reductase: argC (QUH67_18960), argC (QUH67_18965).
